A KEGG organism pathway
Organism: Streptomyces sp. CFMR 7 (Prokaryotes > Bacteria > Actinomycetota > Streptomyces)
Projected from a reference pathway through KEGG orthologs, so not all of it need apply to this organism.

Reactions
- Daidzin => Daidzein. Daidzin + H2O <=> Daidzein + beta-D-Glucose (R13051, EC 3.2.1.21). Catalysed by beta-glucosidase: ABE83_15265, ABE83_25965, ABE83_09700; beta-glucosidase: ABE83_06105, ABE83_15725, ABE83_02600, ABE83_09705, ABE83_23990.
- Genistin => Genistein. Genistin + H2O <=> Genistein + beta-D-Glucose (R13052, EC 3.2.1.21). Catalysed by beta-glucosidase: ABE83_15265, ABE83_25965, ABE83_09700; beta-glucosidase: ABE83_06105, ABE83_15725, ABE83_02600, ABE83_09705, ABE83_23990.
- Isoquercitrin => Quercetin. Isoquercitrin + H2O <=> Quercetin + beta-D-Glucose (R13065, EC 3.2.1.21). Catalysed by beta-glucosidase: ABE83_15265, ABE83_25965, ABE83_09700; beta-glucosidase: ABE83_06105, ABE83_15725, ABE83_02600, ABE83_09705, ABE83_23990.
- Naringenin 7-O-beta-D-glucoside => Naringenin. Naringenin 7-O-beta-D-glucoside + H2O <=> Naringenin + beta-D-Glucose (R13081, EC 3.2.1.21). Catalysed by beta-glucosidase: ABE83_15265, ABE83_25965, ABE83_09700; beta-glucosidase: ABE83_06105, ABE83_15725, ABE83_02600, ABE83_09705, ABE83_23990.

The pathway described above: Degradation of flavonoids - Streptomyces sp. CFMR 7
KEGG pathway scz00946
Class: Metabolism > Biosynthesis of other secondary metabolites

Flavonoids are polyphenolic compounds with the C6-C3-C6 skeleton structure. Natural flavonoids, including their O-glycoside and C-glycoside forms, are synthesized as plant secondary metabolites and thus ubiquitously found in foods of plant origin. Because of the potential health benefits of dietary flavonoids, there has been much interest in characterizing the involvement of gut microbiome and identifying key metabolites and their interactions. For example, equol metabolized from soy products is known to have estrogenic activity.
